Model Exported from COBRA Toolbox (hongzhonglu/yeast_GEM_multi_omics_analysis): Fatty acid biosynthesis
Organism: Saccharomyces cerevisiae S288C
22 reactions and 10 genes.

reaction | equation | compartment | EC | gene rule | PMID
acetyl-CoA carboxylase, reaction | acetyl-CoA + ATP + bicarbonate => ADP + H+ + malonyl-CoA + phosphate | cytoplasm | - | BPL1 and ACC1 | -
fatty-acyl-CoA synthase (n-C16:0CoA) | acetyl-CoA + 21 H+ + 7 malonyl-CoA + 14 NADPH => 7 CO2 + 7 CoA + 7 H2O + 14 NADP(+) + palmitoyl-CoA | cytoplasm | - | FAS1 and FAS2 | -
fatty-acyl-CoA synthase (n-C18:0CoA) | acetyl-CoA + 24 H+ + 8 malonyl-CoA + 16 NADPH => 8 CO2 + 8 CoA + 8 H2O + 16 NADP(+) + stearoyl-CoA | cytoplasm | - | FAS1 and FAS2 | -
B-ketoacyl-ACP synthase (3-oxo-hexanoyl-ACP) | carboxyacetyl-ACP + H+ + butanoyl-ACP => CO2 + ACP1 + 3-oxo-hexanoyl-ACP | cytoplasm | - | CEM1 and ACP1 | -
acetyl-CoA ACP transacylase | acetyl-CoA + ACP1 <=> acetyl-ACP + CoA | cytoplasm | - | ACP1 | -
B-ketoacyl-ACP synthase (acetoacetyl-ACP) | acetyl-ACP + carboxyacetyl-ACP + H+ => CO2 + ACP1 + acetoacetyl-ACP | cytoplasm | - | CEM1 and ACP1 | -
B-ketoacyl-ACP synthase (3-oxo-octanoyl-ACP) | carboxyacetyl-ACP + H+ + hexanoyl-ACP => CO2 + ACP1 + 3-oxo-octanoyl-ACP | cytoplasm | - | CEM1 and ACP1 | -
fatty-acid--CoA ligase (dodecanoate), ER membrane | CoA + ATP + laurate <=> lauroyl-CoA + AMP + diphosphate | cytoplasm | - | FAA1 | -
fatty-acid--CoA ligase (tetradecanoate), ER membrane | CoA + ATP + myristate <=> myristoyl-CoA + AMP + diphosphate | cytoplasm | - | FAA4 or FAA1 | -
fatty-acid--CoA ligase (hexadecanoate), ER membrane | CoA + ATP + palmitate <=> palmitoyl-CoA + AMP + diphosphate | cytoplasm | - | FAA4 or FAA1 | -
fatty-acid--CoA ligase (hexadecenoate), ER membrane | CoA + ATP + palmitoleate <=> palmitoleoyl-CoA(4-) + AMP + diphosphate | cytoplasm | - | FAA4 or FAA1 | -
fatty-acid--CoA ligase (octadecanoate), ER membrane | CoA + ATP + stearate <=> stearoyl-CoA + AMP + diphosphate | cytoplasm | - | FAA4 or FAA1 | -
fatty-acid--CoA ligase (octadecenoate), ER membrane | CoA + ATP + oleate <=> oleoyl-CoA + AMP + diphosphate | cytoplasm | - | FAA4 or FAA1 | -
fatty-acid--CoA ligase (dodecanoate), lipid particle | CoA + ATP + laurate <=> diphosphate + AMP + lauroyl-CoA | cytoplasm | - | FAA1 | -
fatty-acid--CoA ligase (tetradecanoate), lipid particle | CoA + ATP + myristate <=> diphosphate + AMP + myristoyl-CoA | cytoplasm | - | FAA4 or FAA1 | -
fatty-acid--CoA ligase (hexadecanoate), lipid particle | CoA + ATP + palmitate <=> diphosphate + AMP + palmitoyl-CoA | cytoplasm | - | FAA4 or FAA1 | -
fatty-acid--CoA ligase (hexadecenoate), lipid particle | CoA + ATP + palmitoleate <=> diphosphate + AMP + palmitoleoyl-CoA(4-) | cytoplasm | - | FAA4 or FAA1 | -
fatty-acid--CoA ligase (octadecanoate), lipid particle | CoA + ATP + stearate <=> diphosphate + AMP + stearoyl-CoA | cytoplasm | - | FAA4 or FAA1 | -
fatty-acid--CoA ligase (octadecenoate), lipid particle | CoA + ATP + oleate <=> diphosphate + AMP + oleoyl-CoA | cytoplasm | - | FAA4 or FAA1 | -
fatty-acid--CoA ligase (lignoceric acid), cell envelope | ATP + CoA + lignoceric acid <=> AMP + diphosphate + tetracosanoyl-CoA | cytoplasm | - | FAA3 | -
fatty-acid--CoA ligase (cerotic acid), cell envelope | ATP + CoA + cerotic acid <=> AMP + diphosphate + hexacosanoyl-CoA | cytoplasm | - | FAA3 | -
long-chain-fatty-acid---CoA ligase | ATP + CoA + (9Z,12Z)-octadecadienoate => AMP + diphosphate + trans-2,cis-9-octadecadienoyl-CoA | cytoplasm | - | FAA1 or FAA2 or FAA4 or FAA3 | -

Genes: ACP1, BPL1, ACC1, FAS1, FAS2, CEM1, FAA1, FAA4, FAA3, FAA2